One subsystem of Serinicoccus-marinus (paromita98/RECONSTRUCTION-OF-GENOME-SCALE-METABOLIC-MODEL), a genome-scale metabolic model of Serinicoccus marinus: 12 reactions and 4 genes.

1. D-Ribose 1,5-phosphomutase, EC 5.4.2.2, 2.7.5.1
   Ribose 1-phosphate ⇌ ribose-5-phosphate  (cytosol)
   Genes: NZ_CP043808_1_2279645_2281066 or NZ_CP043808_1_888447_889832

2. alpha-D-Hexose 1-phosphate 1,6-phosphomutase, EC 5.4.2.2, 2.7.5.1
   alpha-D-Hexose 1-phosphate ⇌ alpha-D-Hexose 6-phosphate  (cytosol)
   Genes: NZ_CP043808_1_2279645_2281066 or NZ_CP043808_1_888447_889832

3. 1,4-alpha-D-Glucan:orthophosphate alpha-D-glucosyltransferase, EC 2.4.1.1
   Phosphate + Starch → Glucose-1-phosphate + Amylose  (cytosol)
   Genes: NZ_CP043808_1_3085029_3087434

4. alpha-D-Glucose 1-phosphate 1,6-phosphomutase, EC 5.4.2.2, 2.7.5.1
   Glucose-1-phosphate ⇌ D-glucose-6-phosphate  (cytosol)
   Genes: NZ_CP043808_1_2279645_2281066 or NZ_CP043808_1_888447_889832

5. glycogen phosphorylase, EC 2.4.1.1
   Phosphate + branching glycogen ⇌ Glucose-1-phosphate + glycogen(n-1)branch  (cytosol)
   Genes: NZ_CP043808_1_3085029_3087434

6. alpha-D-glucose 1,6-phosphomutase, EC 5.4.2.2, 2.7.5.1
   Glucose-1-phosphate ⇌ beta-D-Glucose 6-phosphate  (cytosol)
   Genes: NZ_CP043808_1_2279645_2281066 or NZ_CP043808_1_888447_889832

7. Amylomaltase (maltotriose), EC 2.4.1.25, 2.4.1.3
   Maltose + Amylotriose ⇌ D-Glucose + Maltotetraose  (cytosol)
   Genes: NZ_CP043808_1_782360_784387

8. Amylomaltase (maltotetraose), EC 2.4.1.25, 2.4.1.3
   Maltose + Maltotetraose ⇌ D-Glucose + Maltopentaose  (cytosol)
   Genes: NZ_CP043808_1_782360_784387

9. Amylomaltase (maltopentaose), EC 2.4.1.25, 2.4.1.3
   Maltose + Maltopentaose ⇌ D-Glucose + Maltohexaose  (cytosol)
   Genes: NZ_CP043808_1_782360_784387

10. Amylomaltase (maltohexaose), EC 2.4.1.25, 2.4.1.3
   Maltose + Maltohexaose ⇌ D-Glucose + Maltoheptaose  (cytosol)
   Genes: NZ_CP043808_1_782360_784387

11. D-Ribose 1,5-phosphomutase, EC 5.4.2.2, 2.7.5.1
   Ribose 1-phosphate ⇌ alpha-D-Ribose 5-phosphate  (cytosol)
   Genes: NZ_CP043808_1_2279645_2281066 or NZ_CP043808_1_888447_889832

12. R06185, EC 2.4.1.1
   Phosphate + Dextrin → Glucose-1-phosphate + Amylose  (cytosol)
   Genes: NZ_CP043808_1_3085029_3087434

Subsystem: starch degradation V